# Sulfur relay system - Salmonella enterica subsp. enterica serovar Typhi Ty2
KEGG pathway stt04122
Organism: Salmonella enterica subsp. enterica serovar Typhi Ty2 (Prokaryotes > Bacteria > Enterobacteria > Salmonella)
Projected from a reference pathway through KEGG orthologs, so not all of it need apply to this organism.
Class: Genetic Information Processing > Folding, sorting and degradation

Interactions and regulation (reference wiring, genes placed by orthology):
t0313 [iscS] activates sseA.
t0313 [iscS] activates yhhP.
yhhP activates yheN.
yheN activates yheM and t1835 [tusE].
t1835 [tusE] activates trmU by binding.
moaD binds moeB.
moaD activates moaE.
t0313 [iscS] activates moeB.
yheL activates yheM.
t0313 [iscS] activates t2438 [thiI].
t2438 [thiI] binds thiF.
thiS activates thiF.

Genes:
t0313: putative L-cysteine desulfurase [K04487; EC 2.8.1.7]
sseA (t0323): putative thiosulfate sulfurtransferase [K01011; EC 2.8.1.1, 2.8.1.2]
yhhP (t3944): conserved hypothetical protein [K04085; EC 2.8.1.-]
yheL (t4056): conserved hypothetical protein [K07237]
yheM (t4055): conserved hypothetical protein [K07236]
yheN (t4054): conserved hypothetical protein [K07235; EC 2.8.1.-]
t1835: hypothetical protein in helD-serT intergenic region [K11179; EC 2.8.1.-]
trmU (t1686): tRNA (5-methylaminomethyl-2-thiouridylate) methyltransferase [K00566; EC 2.8.1.13]
moaE (t2081): molybdopterin converting factor, subunit 2 [K03635; EC 2.8.1.12]
moaA (t2085): molybdenum cofactor biosynthesis protein A [K03639; EC 4.1.99.22]
moaD (t2082): molybdopterin converting factor, subunit 1 [K03636]
moeB (t2044): molybdopterin biosynthesis MoeB protein [K21029; EC 2.7.7.80]
moaC (t2083): molybdenum cofactor biosynthesis protein C [K03637; EC 4.6.1.17]
mog (t0008): molybdopterin biosynthesis Mog protein [K03831; EC 2.7.7.75]
moaB (t2084): molybdenum cofactor biosynthesis protein B [K03638; EC 2.7.7.75]
t2438: thiamine biosynthesis protein ThiI [K03151; EC 2.8.1.4]
thiS (t3470): thiamine biosynthesis protein [K03154]
thiF (t3469): thiamine biosynthesis protein [K03148; EC 2.7.7.73]
